One subsystem of AGORA2 Shigella flexneri 2930 71, a genome-scale metabolic model of Shigella flexneri 2930 71, version 2.01: 4 reactions and 3 genes.

1. Dimethylallyltranstransferase, EC 2.5.1.1
   Dimethylallyl diphosphate + Isopentenyl diphosphate => Geranyl diphosphate + Diphosphate  (cytosol)
   Genes: unknown genes and SF293071_RS05180 and SF293071_RS18180
   Rhea 22411; KEGG R01658; MetaNetX MNXR97512

2. Geranyltranstransferase, EC 2.5.1.10
   Geranyl diphosphate + Isopentenyl diphosphate => Farnesyl diphosphate + Diphosphate  (cytosol)
   Genes: unknown gene and SF293071_RS05180 and SF293071_RS18180 and unknown gene
   Rhea 19364; KEGG R02003; MetaNetX MNXR99634

3. Farnesyltranstransferase, EC 2.5.1.29
   Farnesyl diphosphate + Isopentenyl diphosphate => 2-trans,6-trans,10-trans-geranylgeranyl diphosphate(3-) + Diphosphate  (cytosol)
   Genes: SF293071_RS05180
   MetaNetX MNXR55435

4. Farnesyltranstransferase (Trans, Trans, Cis-Geranylgeranyl Diphosphate-Generating), EC 2.5.1.-
   Farnesyl diphosphate + Isopentenyl diphosphate => Diphosphate + trans,trans,cis-Geranylgeranyl diphosphate  (cytosol)
   Genes: SF293071_RS18980
   MetaNetX MNXR99666

Genes: SF293071_RS05180, SF293071_RS18180, SF293071_RS18980

Subsystem: Cholesterol metabolism